Pathway: 2-Oxocarboxylic acid metabolism - Rickettsia oklahomensis
KEGG pathway rof01210
Organism: Rickettsia oklahomensis (Prokaryotes > Bacteria > Alphaproteobacteria > Rickettsia)
Derived from the reference map by orthology, which does not show that the pathway is active here.
Only part of this genome's gene assignments is listed here.
Class: Pathway map

Citrate cycle, first carbon oxidation, oxaloacetate => 2-oxoglutarate (module M00010, complete in this genome)
Step 1: Oxaloacetate + Acetyl-CoA => Citrate. Reaction R00351.
Step 2: Citrate => Isocitrate. Citrate <=> cis-Aconitate + H2O (R01325, EC 4.2.1.3). Catalysed by aconitate hydratase A / 2-methylisocitrate dehydratase: acnA (AAGW17_01025). Then: Isocitrate <=> cis-Aconitate + H2O (R01900, EC 4.2.1.3). Catalysed by aconitate hydratase A / 2-methylisocitrate dehydratase: acnA. Alternatively: Citrate <=> Isocitrate (R01324, EC 4.2.1.3). Catalysed by aconitate hydratase A / 2-methylisocitrate dehydratase: acnA.
Step 3: Isocitrate => 2-Oxoglutarate. Reaction R01899 then R00268 or R00267 or R00709.

Further reactions
  3-Methyl-2-oxobutanoic acid <=> L-Valine. L-Valine + 2-Oxoglutarate <=> 3-Methyl-2-oxobutanoic acid + L-Glutamate (R01214, EC 2.6.1.42). Catalysed by branched-chain amino acid aminotransferase: AAGW17_03925.
  (S)-3-Methyl-2-oxopentanoic acid <=> L-Isoleucine. L-Isoleucine + 2-Oxoglutarate <=> (S)-3-Methyl-2-oxopentanoic acid + L-Glutamate (R02199, EC 2.6.1.42). Catalysed by branched-chain amino acid aminotransferase: AAGW17_03925.
  4-Phospho-L-aspartate => L-Aspartate 4-semialdehyde. L-Aspartate 4-semialdehyde + Orthophosphate + NADP+ <=> 4-Phospho-L-aspartate + NADPH + H+ (R02291, EC 1.2.1.11). Catalysed by aspartate-semialdehyde dehydrogenase: asd (AAGW17_03295).
  2-Oxoglutarate => Succinyl-CoA. 2-Oxoglutarate + CoA + NAD+ <=> Succinyl-CoA + CO2 + NADH + H+ (R08549, EC 1.2.1.105). Catalysed by dihydrolipoyl dehydrogenase: lpdA (AAGW17_01055), lpdA (AAGW17_04660); 2-oxoglutarate dehydrogenase E2 component (dihydrolipoamide succinyltransferase): odhB (AAGW17_02450).
  2-Oxoadipate => Glutaryl-CoA. 2-Oxoadipate + CoA + NAD+ <=> Glutaryl-CoA + CO2 + NADH + H+ (R01933, EC 1.2.1.-). Catalysed by dihydrolipoyl dehydrogenase: lpdA; 2-oxoglutarate dehydrogenase E2 component (dihydrolipoamide succinyltransferase): odhB.
  Pyruvate => Acetyl-CoA. Pyruvate + CoA + NAD+ <=> Acetyl-CoA + CO2 + NADH + H+ (R00209, EC 1.2.1.104). Catalysed by pyruvate dehydrogenase E1 component subunit alpha: pdhA (AAGW17_03010); dihydrolipoyl dehydrogenase: lpdA.
  3-Methyl-2-oxobutanoic acid => 2-Methylpropanoyl-CoA. 3-Methyl-2-oxobutanoic acid + CoA + NAD+ <=> 2-Methylpropanoyl-CoA + CO2 + NADH + H+ (R01210, EC 1.2.1.25). Catalysed by dihydrolipoyl dehydrogenase: lpdA.
  2-Oxobutanoate <=> (S)-2-Aminobutanoate. (S)-2-Aminobutanoate + 2-Oxoglutarate <=> 2-Oxobutanoate + L-Glutamate (R10991, EC 2.6.1.42). Catalysed by branched-chain amino acid aminotransferase: AAGW17_03925.
  (S)-3-Methyl-2-oxopentanoic acid => (S)-2-Methylbutanoyl-CoA. (S)-3-Methyl-2-oxopentanoic acid + CoA + NAD+ <=> (S)-2-Methylbutanoyl-CoA + CO2 + NADH + H+ (R03171, EC 1.2.1.25). Catalysed by dihydrolipoyl dehydrogenase: lpdA.
  4-Methyl-2-oxopentanoate <=> L-Leucine. L-Leucine + 2-Oxoglutarate <=> 4-Methyl-2-oxopentanoate + L-Glutamate (R01090, EC 2.6.1.42). Catalysed by branched-chain amino acid aminotransferase: AAGW17_03925.
  4-Methyl-2-oxopentanoate => 3-Methylbutanoyl-CoA. 4-Methyl-2-oxopentanoate + CoA + NAD+ <=> 3-Methylbutanoyl-CoA + CO2 + NADH + H+ (R01651, EC 1.2.1.25). Catalysed by dihydrolipoyl dehydrogenase: lpdA.
  Links 2-Oxo-5-methylthiopentanoic acid and Homomethionine. 2-Oxo-5-methylthiopentanoic acid + L-Amino acid <=> Homomethionine + 2-Oxo acid (R08622, EC 2.6.1.-). Catalysed by branched-chain amino acid aminotransferase: AAGW17_03925.
  Links 2-Oxo-6-methylthiohexanoic acid and Dihomomethionine. 2-Oxo-6-methylthiohexanoic acid + L-Amino acid <=> Dihomomethionine + 2-Oxo acid (R08626, EC 2.6.1.-). Catalysed by branched-chain amino acid aminotransferase: AAGW17_03925.

Modules complete in this genome
  Citrate cycle, first carbon oxidation, oxaloacetate => 2-oxoglutarate (M00010)
  Citrate cycle, second carbon oxidation, 2-oxoglutarate => oxaloacetate (M00011)
